Pathway: Protein processing in endoplasmic reticulum - Achromobacter sp. E1
KEGG pathway achm04141
Organism: Achromobacter sp. E1 (Prokaryotes > Bacteria > Betaproteobacteria > Achromobacter)
Genes are placed on KEGG's reference pathway by orthology. The organism may not use every step.
Only part of this genome's gene assignments is listed here.
Class: Genetic Information Processing > Folding, sorting and degradation

## Genes
- htpG (V6V88_24625): molecular chaperone HtpG [K04079]
